bin31_IDBA_re-assembly_contigs.fa_assembly.RAST.mdl (vicru93/Community-scale-metabolic-modelling-in-AD), a genome-scale metabolic model of an organism or community that the file does not name: subsystems with one or two reactions
The model file names no subsystems; reactions are grouped by the subsystem or pathway that their identifiers have in BiGG, VMH, KEGG or MetaCyc, so a group may be only a fragment of its pathway.

Biosynthesis of siderophore group nonribosomal peptides
- H2O + Isochorismate -> Pyruvate + 2,3-Dihydroxy-2,3-dihydrobenzoate in the cytosol. Isochorismate pyruvate-hydrolase (EC 3.3.2.1), encoded by bin31_IDBA_re-assembly_contigs.fa_assembly.RAST.CDS.1923.

Amino Acid Metabolism
- H2O + gly-asp-L <-> Glycine + L-Aspartate in the cytosol. aminopeptidase (EC 3.4.13.18), encoded by (bin31_IDBA_re-assembly_contigs.fa_assembly.RAST.CDS.1900_mRNA and bin31_IDBA_re-assembly_contigs.fa_assembly.RAST.CDS.1900) or (bin31_IDBA_re-assembly_contigs.fa_assembly.RAST.CDS.268 and bin31_IDBA_re-assembly_contigs.fa_assembly.RAST.CDS.268_mRNA and bin31_IDBA_re-assembly_contigs.fa_assembly.RAST.CDS.1736 and bin31_IDBA_re-assembly_contigs.fa_assembly.RAST.CDS.1736_mRNA) or (bin31_IDBA_re-assembly_contigs.fa_assembly.RAST.CDS.1714_mRNA and bin31_IDBA_re-assembly_contigs.fa_assembly.RAST.CDS.1714).
- H2O + gly-glu-L <-> L-Glutamate + Glycine in the cytosol. methionyl aminopeptidase, encoded by (bin31_IDBA_re-assembly_contigs.fa_assembly.RAST.CDS.1900_mRNA and bin31_IDBA_re-assembly_contigs.fa_assembly.RAST.CDS.1900) or (bin31_IDBA_re-assembly_contigs.fa_assembly.RAST.CDS.268 and bin31_IDBA_re-assembly_contigs.fa_assembly.RAST.CDS.268_mRNA and bin31_IDBA_re-assembly_contigs.fa_assembly.RAST.CDS.1736 and bin31_IDBA_re-assembly_contigs.fa_assembly.RAST.CDS.1736_mRNA) or (bin31_IDBA_re-assembly_contigs.fa_assembly.RAST.CDS.1714_mRNA and bin31_IDBA_re-assembly_contigs.fa_assembly.RAST.CDS.1714).

glycerol-3-phosphate to cytochrome bo oxidase electron transfer
- Glycerol-3-phosphate + Ubiquinone-8 -> Glycerone-phosphate + Ubiquinol-8 in the cytosol. sn-glycerol 3-phosphate:ubiquinone-8 oxidoreductase (EC 1.1.5.3, 1.1.99.5), encoded by bin31_IDBA_re-assembly_contigs.fa_assembly.RAST.CDS.1943 and bin31_IDBA_re-assembly_contigs.fa_assembly.RAST.CDS.1943_mRNA.
- Glycerol-3-phosphate + 2-Demethylmenaquinone 8 -> Glycerone-phosphate + 2-Demethylmenaquinol 8 in the cytosol. anaerobic glycerol-3-phosphate dehydrogenase (EC 1.1.5.3, 1.1.99.5), encoded by bin31_IDBA_re-assembly_contigs.fa_assembly.RAST.CDS.1943 and bin31_IDBA_re-assembly_contigs.fa_assembly.RAST.CDS.1943_mRNA.

(aminomethyl)phosphonate degradation
- H2O + PPi -> 2 Phosphate + H+ in the cytosol. diphosphate phosphohydrolase (EC 3.6.1.1), encoded by bin31_IDBA_re-assembly_contigs.fa_assembly.RAST.CDS.275_mRNA and bin31_IDBA_re-assembly_contigs.fa_assembly.RAST.CDS.275.

Murein Recycling
- H2O + two disacharide linked murein units, tetrapeptide corsslinked tetrapeptide (A2pm->D-ala) (middle of chain) <-> two linked disacharide tetrapeptide murein units (uncrosslinked, middle of chain) in the cytosol. murein D,D-endopeptidase (murein4px4p) (periplasm), encoded by bin31_IDBA_re-assembly_contigs.fa_assembly.RAST.CDS.272 and bin31_IDBA_re-assembly_contigs.fa_assembly.RAST.CDS.272_mRNA and bin31_IDBA_re-assembly_contigs.fa_assembly.RAST.CDS.423_mRNA and bin31_IDBA_re-assembly_contigs.fa_assembly.RAST.CDS.423.
- H2O + three disacharide linked murein units (tetrapeptide crosslinked tetrapeptide (A2pm->D-ala) & tetrapeptide corsslinked tetrapeptide (A2pm->D-ala)) (middle of chain) <-> three disacharide linked murein units (tetrapeptide crosslinked tetrapeptide (A2pm->D-ala), one uncrosslinked tetrapaptide) (middle of chain) in the cytosol. murein D,D-endopeptidase (murein4px4px4p) (periplasm), encoded by bin31_IDBA_re-assembly_contigs.fa_assembly.RAST.CDS.272 and bin31_IDBA_re-assembly_contigs.fa_assembly.RAST.CDS.272_mRNA and bin31_IDBA_re-assembly_contigs.fa_assembly.RAST.CDS.423_mRNA and bin31_IDBA_re-assembly_contigs.fa_assembly.RAST.CDS.423.

Taurine and hypotaurine metabolism
- ATP + Acetate <-> ADP + Acetylphosphate in the cytosol. ATP:acetate phosphotransferase (EC 2.7.2.1, 2.7.2.15), encoded by bin31_IDBA_re-assembly_contigs.fa_assembly.RAST.CDS.1143_mRNA and bin31_IDBA_re-assembly_contigs.fa_assembly.RAST.CDS.1143.

Transport, Nuclear
- H2O [extracellular space] <-> H2O [cytosol]. H2Ot5, encoded by bin31_IDBA_re-assembly_contigs.fa_assembly.RAST.CDS.1626_mRNA and bin31_IDBA_re-assembly_contigs.fa_assembly.RAST.CDS.1626.

Purine and Pyrimidine Biosynthesis
- S-Dihydroorotate + Menaquinone 8 -> Orotate + Menaquinol 8 in the cytosol. dihydroorotic acid (menaquinone-8) (EC 1.3.3.1), encoded by bin31_IDBA_re-assembly_contigs.fa_assembly.RAST.CDS.1175 and bin31_IDBA_re-assembly_contigs.fa_assembly.RAST.CDS.1175_mRNA and bin31_IDBA_re-assembly_contigs.fa_assembly.RAST.CDS.2061_mRNA and bin31_IDBA_re-assembly_contigs.fa_assembly.RAST.CDS.2061.
- H+ + dATP + GMP <-> GDP + dADP in the cytosol. guanylate kinase (GMP:dATP), encoded by bin31_IDBA_re-assembly_contigs.fa_assembly.RAST.CDS.677 and bin31_IDBA_re-assembly_contigs.fa_assembly.RAST.CDS.677_mRNA.

sporopollenin precursors biosynthesis
- H2O + Lauroyl-CoA -> CoA + H+ + ddca in the cytosol. lauroyl-CoA hydrolase (EC 3.1.2.2), encoded by bin31_IDBA_re-assembly_contigs.fa_assembly.RAST.CDS.898_mRNA and bin31_IDBA_re-assembly_contigs.fa_assembly.RAST.CDS.898.

Selenoamino acid metabolism
- H2O + ATP + Selenomethionine -> Phosphate + PPi + H+ + Se-Adenosylselenomethionine in the cytosol. ATP:L-selenomethione S-adenosyltransferase (EC 2.5.1.6), encoded by bin31_IDBA_re-assembly_contigs.fa_assembly.RAST.CDS.1421_mRNA and bin31_IDBA_re-assembly_contigs.fa_assembly.RAST.CDS.1421.

catechol degradation to beta-ketoadipate
- Muconolactone <-> H+ + cis,cis-Muconate in the cytosol. 2,5-Dihydro-5-oxofuran-2-acetate lyase (decyclizing) (EC 5.5.1.1), encoded by bin31_IDBA_re-assembly_contigs.fa_assembly.RAST.CDS.1632_mRNA and bin31_IDBA_re-assembly_contigs.fa_assembly.RAST.CDS.1632.

Carbon fixation in photosynthetic organisms
- Sedoheptulose 1,7-bisphosphate <-> Glycerone-phosphate + D-Erythrose4-phosphate in the cytosol. Sedoheptulose 1,7-bisphosphate D-glyceraldehyde-3-phosphate-lyase (EC 4.1.2.13, 4.1.2.-), encoded by bin31_IDBA_re-assembly_contigs.fa_assembly.RAST.CDS.798 and bin31_IDBA_re-assembly_contigs.fa_assembly.RAST.CDS.798_mRNA.

Peptidoglycan Metabolism
- ATP + NH3 + Undecaprenyl-diphospho-N-acetylmuramoyl-(N-acetylglucosamine)-L-alanyl-D-glutamyl-L-lysyl-D-alanyl-D-alanine -> ADP + Phosphate + H+ + Undecaprenyl-diphospho-N-acetylmuramoyl-(N-acetylglucosamine)-L-alanyl-D-glutaminyl-L-lysyl-D-alanyl-D-alanine in the cytosol. Undecaprenyl-diphospho-N-acetylmuramoyl-(N-acetylglucosamine)- (EC 6.3.1.2), encoded by bin31_IDBA_re-assembly_contigs.fa_assembly.RAST.CDS.2087 and bin31_IDBA_re-assembly_contigs.fa_assembly.RAST.CDS.2087_mRNA and bin31_IDBA_re-assembly_contigs.fa_assembly.RAST.CDS.1450_mRNA and bin31_IDBA_re-assembly_contigs.fa_assembly.RAST.CDS.1450.

Inositol phosphate metabolism
- Inositol 1-phosphate <-> D-glucose-6-phosphate in the cytosol. myo-Inositol-1-phosphate synthase, encoded by bin31_IDBA_re-assembly_contigs.fa_assembly.RAST.CDS.188 and bin31_IDBA_re-assembly_contigs.fa_assembly.RAST.CDS.188_mRNA.

Carbon fixation pathways in prokaryotes
- NADPH + Acrylyl-CoA <-> NADP + Propionyl-CoA in the cytosol. propanoyl-CoA:NADP+ 2-oxidoreductase (EC 1.3.1.84, 1.3.1.-), encoded by bin31_IDBA_re-assembly_contigs.fa_assembly.RAST.CDS.890 and bin31_IDBA_re-assembly_contigs.fa_assembly.RAST.CDS.890_mRNA.
- FAD + Succinate + H+ -> Fumarate + FADH2 in the cytosol. Succinate:(acceptor) oxidoreductase (EC 1.3.99.1), encoded by bin31_IDBA_re-assembly_contigs.fa_assembly.RAST.CDS.1338 and bin31_IDBA_re-assembly_contigs.fa_assembly.RAST.CDS.1338_mRNA.

Lipoic acid metabolism
- ATP + Lipoate -> PPi + Lipoyl-AMP in the cytosol. ATP:lipoate adenylyltransferase (EC 2.7.7.63), encoded by bin31_IDBA_re-assembly_contigs.fa_assembly.RAST.CDS.1678 and bin31_IDBA_re-assembly_contigs.fa_assembly.RAST.CDS.1678_mRNA.
- ATP + (R)-Lipoic acid -> PPi + Lipoyl-AMP in the cytosol. ATP:lipoate adenylyltransferase (EC 2.7.7.63), encoded by bin31_IDBA_re-assembly_contigs.fa_assembly.RAST.CDS.1678 and bin31_IDBA_re-assembly_contigs.fa_assembly.RAST.CDS.1678_mRNA.

Murein Biosynthesis
- H2O + two linked disacharide pentapeptide and tetrapeptide murein units (uncrosslinked, middle of chain) <-> D-Alanine + two linked disacharide tetrapeptide murein units (uncrosslinked, middle of chain) in the cytosol. murein D,D-carboxypeptidase (murein5p4p) (periplasm) (EC 3.4.16.4), encoded by bin31_IDBA_re-assembly_contigs.fa_assembly.RAST.CDS.272 and bin31_IDBA_re-assembly_contigs.fa_assembly.RAST.CDS.272_mRNA and bin31_IDBA_re-assembly_contigs.fa_assembly.RAST.CDS.423_mRNA and bin31_IDBA_re-assembly_contigs.fa_assembly.RAST.CDS.423.
- H2O + two disacharide linked murein units, pentapeptide crosslinked tetrapeptide (A2pm->D-ala) (middle of chain) <-> D-Alanine + two disacharide linked murein units, tetrapeptide corsslinked tetrapeptide (A2pm->D-ala) (middle of chain) in the cytosol. murein D,D-carboxypeptidase (murein5px4p) (periplasm) (EC 3.4.16.4), encoded by bin31_IDBA_re-assembly_contigs.fa_assembly.RAST.CDS.272 and bin31_IDBA_re-assembly_contigs.fa_assembly.RAST.CDS.272_mRNA and bin31_IDBA_re-assembly_contigs.fa_assembly.RAST.CDS.423_mRNA and bin31_IDBA_re-assembly_contigs.fa_assembly.RAST.CDS.423.

superoxide radicals degradation
- O2 + H2O2 -> 2 H+ + 2 O2- in the cytosol. Superoxide:superoxide oxidoreductase (EC 1.15.1.1), encoded by bin31_IDBA_re-assembly_contigs.fa_assembly.RAST.CDS.133_mRNA and bin31_IDBA_re-assembly_contigs.fa_assembly.RAST.CDS.133.

Citric Acid Cycle
- Fumarate + Menaquinol 8 <-> Succinate + Menaquinone 8 in the cytosol. fumarate reductase (EC 1.3.99.1), encoded by bin31_IDBA_re-assembly_contigs.fa_assembly.RAST.CDS.1338 and bin31_IDBA_re-assembly_contigs.fa_assembly.RAST.CDS.1338_mRNA.
- Fumarate + 2-Demethylmenaquinol 8 <-> Succinate + 2-Demethylmenaquinone 8 in the cytosol. fumarate reductase (EC 1.3.99.1), encoded by bin31_IDBA_re-assembly_contigs.fa_assembly.RAST.CDS.1338 and bin31_IDBA_re-assembly_contigs.fa_assembly.RAST.CDS.1338_mRNA.

Tryptophan metabolism
- H2O + L-Tryptophan -> NH3 + Pyruvate + indol in the cytosol. L-tryptophan indole-lyase (deaminating; pyruvate-forming) (EC 4.1.99.1), encoded by bin31_IDBA_re-assembly_contigs.fa_assembly.RAST.CDS.31 and bin31_IDBA_re-assembly_contigs.fa_assembly.RAST.CDS.31_mRNA.
- 2-Amino-3-carboxymuconate semialdehyde -> H2O + Quinolinate in the cytosol. rxn02989, no gene assigned.

Cysteine Metabolism
- H2O + Adenosine 3-5-bisphosphate -> Phosphate + AMP in the cytosol. Adenosine 3',5'-bisphosphate 3'-phosphohydrolase (EC 3.1.3.7), encoded by bin31_IDBA_re-assembly_contigs.fa_assembly.RAST.CDS.112 and bin31_IDBA_re-assembly_contigs.fa_assembly.RAST.CDS.112_mRNA.

glycerol degradation V
- Phosphoenolpyruvate + Glycerone <-> Pyruvate + Glycerone-phosphate in the cytosol. Phosphoenolpyruvate:glycerone phosphotransferase (EC 2.7.1.121), encoded by bin31_IDBA_re-assembly_contigs.fa_assembly.RAST.CDS.234_mRNA and bin31_IDBA_re-assembly_contigs.fa_assembly.RAST.CDS.234.

formaldehyde oxidation II (glutathione-dependent)
- NADP + S-(Hydroxymethyl)glutathione <-> NADPH + H+ + S-Formylglutathione in the cytosol. S-(hydroxymethyl)glutathione:NADP+ oxidoreductase (EC 1.1.1.284), encoded by bin31_IDBA_re-assembly_contigs.fa_assembly.RAST.CDS.1861 and bin31_IDBA_re-assembly_contigs.fa_assembly.RAST.CDS.1861_mRNA.

Glutathione metabolism
- H2O + Cys-Gly <-> Glycine + L-Cysteine in the cytosol. L-cysteinylglycine dipeptidase (EC 3.4.11.2, 3.4.11.23, 3.4.11.1, 3.4.13.18, 3.4.13.-), encoded by bin31_IDBA_re-assembly_contigs.fa_assembly.RAST.CDS.268 and bin31_IDBA_re-assembly_contigs.fa_assembly.RAST.CDS.268_mRNA and bin31_IDBA_re-assembly_contigs.fa_assembly.RAST.CDS.1736 and bin31_IDBA_re-assembly_contigs.fa_assembly.RAST.CDS.1736_mRNA.
- L-Glutamate + Cys-Gly -> H2O + GSH in the cytosol. glutathione gamma-glutamylaminopeptidase (EC 2.3.2.2, 3.4.19.13), no gene assigned.

heterolactic fermentation
- NAD + 6-Phospho-D-gluconate -> NADH + CO2 + D-Ribulose5-phosphate in the cytosol. rxn11040 (EC 1.1.1.343, 1.1.1.44), encoded by bin31_IDBA_re-assembly_contigs.fa_assembly.RAST.CDS.461 and bin31_IDBA_re-assembly_contigs.fa_assembly.RAST.CDS.461_mRNA.

Geraniol degradation
- 3-Hydroxy-3-(4-methylpent-3-en-1-yl)glutaryl-CoA <-> Acetate + 7-Methyl-3-oxo-6-octenoyl-CoA in the cytosol. 3-hydroxy-3-(4-methylpent-3-en-1-yl)glutaryl-CoA acetate-lyase (7-methyl-3-oxooct-6-enoyl-CoA-forming) (EC 4.1.3.4, 4.1.3.26), encoded by bin31_IDBA_re-assembly_contigs.fa_assembly.RAST.CDS.1084_mRNA and bin31_IDBA_re-assembly_contigs.fa_assembly.RAST.CDS.1084 and bin31_IDBA_re-assembly_contigs.fa_assembly.RAST.CDS.2098 and bin31_IDBA_re-assembly_contigs.fa_assembly.RAST.CDS.2098_mRNA.

adenosylcobalamin biosynthesis II (aerobic)
- S-Adenosyl-L-methionine + UroporphyrinogenIII <-> S-Adenosyl-homocysteine + H+ + Precorrin 1 in the cytosol. S-adenosyl-L-methionine:uroporphyrinogen-III C-methyltransferase (EC 2.1.1.107), encoded by bin31_IDBA_re-assembly_contigs.fa_assembly.RAST.CDS.757 and bin31_IDBA_re-assembly_contigs.fa_assembly.RAST.CDS.1205 and bin31_IDBA_re-assembly_contigs.fa_assembly.RAST.CDS.1205_mRNA and bin31_IDBA_re-assembly_contigs.fa_assembly.RAST.CDS.1957 and bin31_IDBA_re-assembly_contigs.fa_assembly.RAST.CDS.475.
- S-Adenosyl-L-methionine + Precorrin 1 <-> S-Adenosyl-homocysteine + Precorrin 2 in the cytosol. S-adenosyl-L-methionine:precorrin-1 C-methyltransferase (EC 2.1.1.107), encoded by bin31_IDBA_re-assembly_contigs.fa_assembly.RAST.CDS.757 and bin31_IDBA_re-assembly_contigs.fa_assembly.RAST.CDS.1205 and bin31_IDBA_re-assembly_contigs.fa_assembly.RAST.CDS.1205_mRNA and bin31_IDBA_re-assembly_contigs.fa_assembly.RAST.CDS.1957 and bin31_IDBA_re-assembly_contigs.fa_assembly.RAST.CDS.475.

D-Alanine metabolism
- L-Alanine <-> D-Alanine in the cytosol. alanine racemase (EC 5.1.1.1), encoded by bin31_IDBA_re-assembly_contigs.fa_assembly.RAST.CDS.22_mRNA and bin31_IDBA_re-assembly_contigs.fa_assembly.RAST.CDS.22.
- ATP + 2 D-Alanine -> ADP + Phosphate + H+ + Ala-Ala in the cytosol. D-AlanineD-Alanine ligase (ADP-forming) (EC 6.3.2.4), no gene assigned.

Butanoate metabolism
- ATP + CoA + Acetoacetate -> PPi + AMP + H+ + Acetoacetyl-CoA in the cytosol. Acetoacetate:CoA ligase (AMP-forming) (EC 6.2.1.16), encoded by (bin31_IDBA_re-assembly_contigs.fa_assembly.RAST.CDS.1350_mRNA and bin31_IDBA_re-assembly_contigs.fa_assembly.RAST.CDS.1350 and bin31_IDBA_re-assembly_contigs.fa_assembly.RAST.CDS.1577 and bin31_IDBA_re-assembly_contigs.fa_assembly.RAST.CDS.1083 and bin31_IDBA_re-assembly_contigs.fa_assembly.RAST.CDS.1577_mRNA) or bin31_IDBA_re-assembly_contigs.fa_assembly.RAST.CDS.1083.

aerobic respiration I (cytochrome c)
- NADH + H+ + Ubiquinone-8 -> NAD + Ubiquinol-8 in the cytosol. dihydronicotinamide adenine dinucleotide-coenzyme Q reductase (EC 1.6.5.2, 1.6.5.9, 1.6.5.3), encoded by (bin31_IDBA_re-assembly_contigs.fa_assembly.RAST.CDS.1006 and bin31_IDBA_re-assembly_contigs.fa_assembly.RAST.CDS.1006_mRNA) or (bin31_IDBA_re-assembly_contigs.fa_assembly.RAST.CDS.957_mRNA and bin31_IDBA_re-assembly_contigs.fa_assembly.RAST.CDS.957) or bin31_IDBA_re-assembly_contigs.fa_assembly.RAST.CDS.1052.
- Succinate + Ubiquinone-8 -> Fumarate + Ubiquinol-8 in the cytosol. fumarate reductase complex (i.e. FRD, involved in anaerobic respiration, repressed in aerobic respiration) (EC 1.3.99.1, 1.3.5.1), encoded by bin31_IDBA_re-assembly_contigs.fa_assembly.RAST.CDS.1338 and bin31_IDBA_re-assembly_contigs.fa_assembly.RAST.CDS.1338_mRNA.

Synthesis and degradation of ketone bodies
- HMG-CoA <-> Acetyl-CoA + Acetoacetate in the cytosol. (S)-3-hydroxy-3-methylglutaryl-CoA acetoacetate-lyase (acetyl-CoA-forming) (EC 4.1.3.4), encoded by bin31_IDBA_re-assembly_contigs.fa_assembly.RAST.CDS.1084_mRNA and bin31_IDBA_re-assembly_contigs.fa_assembly.RAST.CDS.1084 and bin31_IDBA_re-assembly_contigs.fa_assembly.RAST.CDS.2098 and bin31_IDBA_re-assembly_contigs.fa_assembly.RAST.CDS.2098_mRNA.
- Succinyl-CoA + Acetoacetate <-> Succinate + Acetoacetyl-CoA in the cytosol. succinyl-CoA:acetoacetate CoA-transferase (EC 2.8.3.5), encoded by bin31_IDBA_re-assembly_contigs.fa_assembly.RAST.CDS.1561 and bin31_IDBA_re-assembly_contigs.fa_assembly.RAST.CDS.1561_mRNA.

Biosynthesis of unsaturated fatty acids
- H2O + strcoa -> CoA + H+ + ocdca in the cytosol. Stearoyl-CoA hydrolase (EC 3.1.2.2), encoded by bin31_IDBA_re-assembly_contigs.fa_assembly.RAST.CDS.898_mRNA and bin31_IDBA_re-assembly_contigs.fa_assembly.RAST.CDS.898.

enterobacterial common antigen biosynthesis
- UDP-N-acetylglucosamine + Undecaprenylphosphate <-> UMP + Undecaprenyl diphospho N-acetyl-glucosamine in the cytosol. UDP-N-acetyl-D-glucosamine:undecaprenyl-phosphate N-acetyl-D-glucosamine phosphotransferase (EC 2.7.8.33), encoded by bin31_IDBA_re-assembly_contigs.fa_assembly.RAST.CDS.1319_mRNA and bin31_IDBA_re-assembly_contigs.fa_assembly.RAST.CDS.1319.

pyruvate to cytochrome bo oxidase electron transfer
- H2O + Pyruvate + Ubiquinone-8 -> CO2 + Acetate + Ubiquinol-8 in the cytosol. pyruvic (cytochrome b1) dehydrogenase (EC 1.2.2.2, 1.2.5.1), encoded by bin31_IDBA_re-assembly_contigs.fa_assembly.RAST.CDS.1883_mRNA and bin31_IDBA_re-assembly_contigs.fa_assembly.RAST.CDS.1883 and bin31_IDBA_re-assembly_contigs.fa_assembly.RAST.CDS.1451 and bin31_IDBA_re-assembly_contigs.fa_assembly.RAST.CDS.1451_mRNA.

long-chain fatty acid activation
- ATP + CoA + ocdca -> PPi + AMP + H+ + strcoa in the cytosol. acyl-coenzyme A ligase (EC 6.2.1.3), encoded by bin31_IDBA_re-assembly_contigs.fa_assembly.RAST.CDS.1350_mRNA and bin31_IDBA_re-assembly_contigs.fa_assembly.RAST.CDS.1350 and bin31_IDBA_re-assembly_contigs.fa_assembly.RAST.CDS.1577 and bin31_IDBA_re-assembly_contigs.fa_assembly.RAST.CDS.1083 and bin31_IDBA_re-assembly_contigs.fa_assembly.RAST.CDS.1577_mRNA.
- ATP + CoA + Myristic acid -> PPi + AMP + H+ + Myristoyl-CoA in the cytosol. acyl-coenzyme A ligase (EC 6.2.1.3), encoded by bin31_IDBA_re-assembly_contigs.fa_assembly.RAST.CDS.1350_mRNA and bin31_IDBA_re-assembly_contigs.fa_assembly.RAST.CDS.1350 and bin31_IDBA_re-assembly_contigs.fa_assembly.RAST.CDS.1577 and bin31_IDBA_re-assembly_contigs.fa_assembly.RAST.CDS.1083 and bin31_IDBA_re-assembly_contigs.fa_assembly.RAST.CDS.1577_mRNA.

trehalose biosynthesis I
- UDP-glucose + D-glucose-6-phosphate <-> UDP + Trehalose 6-phosphate in the cytosol. UDPglucose:D-glucose-6-phosphate 1-alpha-D-glucosyltransferase (EC 2.4.1.15), encoded by bin31_IDBA_re-assembly_contigs.fa_assembly.RAST.CDS.2130 and bin31_IDBA_re-assembly_contigs.fa_assembly.RAST.CDS.286.

Nucleotide Metabolism
- AMP + Triphosphate <-> ADP + PPi in the cytosol. adenylate kinase (Inorganic triphosphate), encoded by bin31_IDBA_re-assembly_contigs.fa_assembly.RAST.CDS.1901 and bin31_IDBA_re-assembly_contigs.fa_assembly.RAST.CDS.1901_mRNA.

Aminobenzoate degradation
- H2O + 4-Nitrophenyl phosphate -> Phosphate + PNP in the cytosol. 4-Nitrophenyl phosphate phosphohydrolase (EC 3.1.3.1, 3.1.3.2, 3.1.3.41), encoded by (bin31_IDBA_re-assembly_contigs.fa_assembly.RAST.CDS.1305_mRNA and bin31_IDBA_re-assembly_contigs.fa_assembly.RAST.CDS.1305) or (bin31_IDBA_re-assembly_contigs.fa_assembly.RAST.CDS.745 and bin31_IDBA_re-assembly_contigs.fa_assembly.RAST.CDS.745_mRNA).

superpathway of histidine, purine, and pyrimidine biosynthesis
- S-Dihydroorotate + Ubiquinone-8 -> Orotate + Ubiquinol-8 in the cytosol. (S)-dihydroorotate:quinone oxidoreductase (EC 1.3.3.1, 1.3.5.2), encoded by bin31_IDBA_re-assembly_contigs.fa_assembly.RAST.CDS.1175 and bin31_IDBA_re-assembly_contigs.fa_assembly.RAST.CDS.1175_mRNA and bin31_IDBA_re-assembly_contigs.fa_assembly.RAST.CDS.2061_mRNA and bin31_IDBA_re-assembly_contigs.fa_assembly.RAST.CDS.2061.

sedoheptulose bisphosphate bypass
- ATP + Sedoheptulose7-phosphate -> ADP + H+ + Sedoheptulose 1,7-bisphosphate in the cytosol. ATP:Sedoheptulose 7-phosphate 1-phosphotransferase (EC 2.7.1.11), encoded by bin31_IDBA_re-assembly_contigs.fa_assembly.RAST.CDS.172 and bin31_IDBA_re-assembly_contigs.fa_assembly.RAST.CDS.172_mRNA.

pentose phosphate pathway (oxidative branch) I
- NADP + D-glucose-6-phosphate -> NADPH + H+ + 6-phospho-D-glucono-1-5-lactone in the cytosol. D-glucose-6-phosphate:NADP+ 1-oxidoreductase (EC 1.1.1.363, 1.1.1.49), encoded by bin31_IDBA_re-assembly_contigs.fa_assembly.RAST.CDS.1976_mRNA and bin31_IDBA_re-assembly_contigs.fa_assembly.RAST.CDS.1976 and bin31_IDBA_re-assembly_contigs.fa_assembly.RAST.CDS.346_mRNA and bin31_IDBA_re-assembly_contigs.fa_assembly.RAST.CDS.601 and bin31_IDBA_re-assembly_contigs.fa_assembly.RAST.CDS.346 and bin31_IDBA_re-assembly_contigs.fa_assembly.RAST.CDS.601_mRNA.

Fatty acid activation
- ATP + CoA + octadecenoate -> PPi + AMP + Octadecenoyl-CoA in the cytosol. fatty-acid--CoA ligase (octadecenoate), encoded by bin31_IDBA_re-assembly_contigs.fa_assembly.RAST.CDS.1350_mRNA and bin31_IDBA_re-assembly_contigs.fa_assembly.RAST.CDS.1350 and bin31_IDBA_re-assembly_contigs.fa_assembly.RAST.CDS.1577 and bin31_IDBA_re-assembly_contigs.fa_assembly.RAST.CDS.1083 and bin31_IDBA_re-assembly_contigs.fa_assembly.RAST.CDS.1577_mRNA.

Nucleotide Salvage Pathway
- H2O + TTP -> PPi + 2 H+ + dTMP in the cytosol. Nucleoside triphosphate pyrophosphorylase (dttp) (EC 3.6.1.-), encoded by bin31_IDBA_re-assembly_contigs.fa_assembly.RAST.CDS.1064 and bin31_IDBA_re-assembly_contigs.fa_assembly.RAST.CDS.1064_mRNA.
- H2O + ATP + H+ -> NH3 + ITP in the cytosol. ATP aminohydrolase (EC 3.5.4.18), no gene assigned.

base-degraded thiamine salvage
- NH3 + Toxopyrimidine -> H2O + H+ + (4-amino-2-methylpyrimidin-5-yl)methanaminium in the cytosol. 4-amino-5-aminomethyl-2-methylpyrimidine aminohydrolase (EC 3.5.99.2), encoded by bin31_IDBA_re-assembly_contigs.fa_assembly.RAST.CDS.1432.

thiazole biosynthesis II (aerobic bacteria)
- 1-deoxy-D-xylulose5-phosphate + Iminoglycine + C-terminal Gly-NH-CH(2)-C(O)SH residue -> 2 H2O + H+ + (2R,5Z)-4-methyl-5-[2-(phosphonatooxy)ethylidene]-2,5-dihydro-1,3-thiazole-2-carboxylate + C-terminal Gly-Gly residue in the cytosol. thiazole synthase (EC 2.8.1.10), encoded by bin31_IDBA_re-assembly_contigs.fa_assembly.RAST.CDS.353 and bin31_IDBA_re-assembly_contigs.fa_assembly.RAST.CDS.353_mRNA.
- ATP + C-terminal Gly-Gly residue -> PPi + Adenylated-ThiS-Proteins in the cytosol. ATP:[ThiS] adenylyltransferase (EC 2.7.7.73), encoded by bin31_IDBA_re-assembly_contigs.fa_assembly.RAST.CDS.354_mRNA and bin31_IDBA_re-assembly_contigs.fa_assembly.RAST.CDS.354.

pyruvate fermentation to acetate and lactate I
- NAD + CoA + Pyruvate <-> NADH + CO2 + Acetyl-CoA in the cytosol. pyruvate:NAD+ 2-oxidoreductase (CoA-acetylating) (EC 1.2.4.1, 2.3.1.12, 1.8.1.4, 1.2.1.-), encoded by bin31_IDBA_re-assembly_contigs.fa_assembly.RAST.CDS.267 and bin31_IDBA_re-assembly_contigs.fa_assembly.RAST.CDS.1807_mRNA and bin31_IDBA_re-assembly_contigs.fa_assembly.RAST.CDS.267_mRNA and bin31_IDBA_re-assembly_contigs.fa_assembly.RAST.CDS.349 and bin31_IDBA_re-assembly_contigs.fa_assembly.RAST.CDS.1807 and bin31_IDBA_re-assembly_contigs.fa_assembly.RAST.CDS.349_mRNA.

superpathway of branched chain amino acid biosynthesis
- NADP + (2R)-2,3-dihydroxy-3-methylbutanoate <-> NADPH + H+ + (2S)-2-hydroxy-2-methyl-3-oxobutanoate in the cytosol. (R)-2,3-Dihydroxy-3-methylbutanoate:NADP+ oxidoreductase (isomerizing) (EC 1.1.1.86), encoded by bin31_IDBA_re-assembly_contigs.fa_assembly.RAST.CDS.1540_mRNA and bin31_IDBA_re-assembly_contigs.fa_assembly.RAST.CDS.1540.

ATP biosynthesis
- ADP [cytosol] + Phosphate [cytosol] + 4 H+ [extracellular space] <-> H2O [cytosol] + ATP [cytosol] + 3 H+ [cytosol]. F(1)-ATPase (EC 7.1.2.2, 3.6.3.14), encoded by bin31_IDBA_re-assembly_contigs.fa_assembly.RAST.CDS.1604_mRNA and bin31_IDBA_re-assembly_contigs.fa_assembly.RAST.CDS.1604 and bin31_IDBA_re-assembly_contigs.fa_assembly.RAST.CDS.364 and bin31_IDBA_re-assembly_contigs.fa_assembly.RAST.CDS.364_mRNA and bin31_IDBA_re-assembly_contigs.fa_assembly.RAST.CDS.1603 and bin31_IDBA_re-assembly_contigs.fa_assembly.RAST.CDS.1603_mRNA.

thiamine diphosphate biosynthesis I (E. coli)
- 2 H+ + 4-Amino-2-methyl-5-diphosphomethylpyrimidine + (2R,5Z)-4-methyl-5-[2-(phosphonatooxy)ethylidene]-2,5-dihydro-1,3-thiazole-2-carboxylate -> CO2 + PPi + Thiamine phosphate in the cytosol. thiamin phosphate synthase (EC 2.5.1.3), encoded by bin31_IDBA_re-assembly_contigs.fa_assembly.RAST.CDS.350_mRNA and bin31_IDBA_re-assembly_contigs.fa_assembly.RAST.CDS.350.

molybdenum cofactor biosynthesis
- ATP + Molybdopterin <-> PPi + 5'-O-{[({[(5aR,8R,9aR)-2-amino-4-oxo-6-sulfanyl-7-sulfido-3,5,5a,8,9a,10-hexahydro-4H-pyrano[3,2-g]pteridin-8-yl]methoxy}phosphinato)oxy]phosphinato}adenosine in the cytosol. ATP:molybdopterin adenylyltransferase (EC 2.7.7.75), encoded by bin31_IDBA_re-assembly_contigs.fa_assembly.RAST.CDS.636_mRNA and bin31_IDBA_re-assembly_contigs.fa_assembly.RAST.CDS.636.
- H+ + Molybdate + 5'-O-{[({[(5aR,8R,9aR)-2-amino-4-oxo-6-sulfanyl-7-sulfido-3,5,5a,8,9a,10-hexahydro-4H-pyrano[3,2-g]pteridin-8-yl]methoxy}phosphinato)oxy]phosphinato}adenosine -> H2O + AMP + Mo-molybdopterin in the cytosol. adenylyl-molybdopterin:molybdate molybdate transferase (AMP-forming) (EC 2.10.1.1), encoded by bin31_IDBA_re-assembly_contigs.fa_assembly.RAST.CDS.58 and bin31_IDBA_re-assembly_contigs.fa_assembly.RAST.CDS.58_mRNA.

biotin biosynthesis II
- L-Lysine + 8-Amino-7-oxononanoate <-> 7-8-Diaminononanoate + Allysine in the cytosol. L-lysine:8-amino-7-oxononanoate aminotransferase (EC 2.6.1.105), encoded by bin31_IDBA_re-assembly_contigs.fa_assembly.RAST.CDS.652_mRNA and bin31_IDBA_re-assembly_contigs.fa_assembly.RAST.CDS.652.

superpathway of L-methionine biosynthesis (by sulfhydrylation)
- 3-phosphoadenylylsulfate + Red-Thioredoxin -> Adenosine 3-5-bisphosphate + H+ + Sulfite + Ox-Thioredoxin in the cytosol. PAPS reductase, thioredoxin-dependent (EC 1.8.4.8), encoded by bin31_IDBA_re-assembly_contigs.fa_assembly.RAST.CDS.1416 and bin31_IDBA_re-assembly_contigs.fa_assembly.RAST.CDS.527 and bin31_IDBA_re-assembly_contigs.fa_assembly.RAST.CDS.527_mRNA and bin31_IDBA_re-assembly_contigs.fa_assembly.RAST.CDS.1416_mRNA.

methylerythritol phosphate pathway I
- H2O + 1-Hydroxy-2-methyl-2-butenyl 4-diphosphate + Oxidized-flavodoxins <-> 2 H+ + 2-C-methyl-D-erythritol2-4-cyclodiphosphate + Reduced-flavodoxins in the cytosol. [c0] (EC 1.17.7.3), encoded by bin31_IDBA_re-assembly_contigs.fa_assembly.RAST.CDS.944 and bin31_IDBA_re-assembly_contigs.fa_assembly.RAST.CDS.944_mRNA.

glucosylglycerate biosynthesis I
- H2O + (2R)-2-(alpha-D-Glucopyranosyloxy)-3-(phosphonooxy)propanoate -> Phosphate + (2R)-2-(alpha-D-glucopyranosyloxy)-3-hydroxypropanoate in the cytosol. alpha-D-glucosyl-3-phospho-D-glycerate phosphohydrolase (EC 3.1.3.85), encoded by bin31_IDBA_re-assembly_contigs.fa_assembly.RAST.CDS.384 and bin31_IDBA_re-assembly_contigs.fa_assembly.RAST.CDS.1027_mRNA and bin31_IDBA_re-assembly_contigs.fa_assembly.RAST.CDS.1027 and bin31_IDBA_re-assembly_contigs.fa_assembly.RAST.CDS.384_mRNA.

lipoate biosynthesis and incorporation III (Bacillus)
- Octanoyl-ACP + Gcv-H <-> H+ + ACP + N(6)-octanoyl-L-lysine residue in the cytosol. octanoyl:GcvH transferase (EC 2.3.1.181), encoded by bin31_IDBA_re-assembly_contigs.fa_assembly.RAST.CDS.263 and bin31_IDBA_re-assembly_contigs.fa_assembly.RAST.CDS.263_mRNA.

Entner-Doudoroff pathway III (semi-phosphorylative)
- H2O + NAD + Glyceraldehyde3-phosphate -> NADH + 2 H+ + 3-Phosphoglycerate in the cytosol. RXN-3443 (EC 1.2.1.3), encoded by bin31_IDBA_re-assembly_contigs.fa_assembly.RAST.CDS.1549_mRNA and bin31_IDBA_re-assembly_contigs.fa_assembly.RAST.CDS.1146_mRNA and bin31_IDBA_re-assembly_contigs.fa_assembly.RAST.CDS.355 and bin31_IDBA_re-assembly_contigs.fa_assembly.RAST.CDS.355_mRNA and bin31_IDBA_re-assembly_contigs.fa_assembly.RAST.CDS.1146 and bin31_IDBA_re-assembly_contigs.fa_assembly.RAST.CDS.1549.

thioredoxin pathway
- NADP + Red-Thioredoxin <-> NADPH + H+ + Ox-Thioredoxin in the cytosol. NADPH-thioredoxin reductase (EC 1.8.1.9), encoded by bin31_IDBA_re-assembly_contigs.fa_assembly.RAST.CDS.1892 and bin31_IDBA_re-assembly_contigs.fa_assembly.RAST.CDS.1102 and bin31_IDBA_re-assembly_contigs.fa_assembly.RAST.CDS.1892_mRNA and bin31_IDBA_re-assembly_contigs.fa_assembly.RAST.CDS.1102_mRNA.

thiazole component of thiamine diphosphate biosynthesis I
- L-Cysteine + Sulfur-Carrier-Proteins-ThiI -> L-Alanine + C15812 in the cytosol. cysteine:[ThiI sulfur-carrier protein]-L-cysteine sulfurtransferase desulfurase, encoded by bin31_IDBA_re-assembly_contigs.fa_assembly.RAST.CDS.1945_mRNA and bin31_IDBA_re-assembly_contigs.fa_assembly.RAST.CDS.958_mRNA and bin31_IDBA_re-assembly_contigs.fa_assembly.RAST.CDS.32_mRNA and bin31_IDBA_re-assembly_contigs.fa_assembly.RAST.CDS.210_mRNA and bin31_IDBA_re-assembly_contigs.fa_assembly.RAST.CDS.1945 and bin31_IDBA_re-assembly_contigs.fa_assembly.RAST.CDS.958 and bin31_IDBA_re-assembly_contigs.fa_assembly.RAST.CDS.210 and bin31_IDBA_re-assembly_contigs.fa_assembly.RAST.CDS.2188 and bin31_IDBA_re-assembly_contigs.fa_assembly.RAST.CDS.32.

Lysine degradation
- 2-Oxo-6-aminocaproate -> H2O + H+ + delta1-Piperideine-2-carboxylate in the cytosol. 6-Amino-2-oxohexanoate cyclation, no gene assigned.

aminopropanol phosphate biosynthesis II
- H+ + L-2-Amino-acetoacetate -> CO2 + Aminoacetone in the cytosol. L-2-amino-3-oxobutanoate decarboxylation (spontaneous), no gene assigned.

Transport, Vacuolar
- CO2 [extracellular space] <-> CO2 [cytosol]. CO2 transporter via diffusion, no gene assigned.

L-lysine degradation VII
- H2O2 + 2-Oxo-6-aminocaproate -> H2O + CO2 + 5-Aminopentanoate in the cytosol. RXN-8243, no gene assigned.

Transport, Mitochondrial
- Ethanol [cytosol] <-> Ethanol [extracellular space]. ethanol transport via diffusion (extracellular to periplasm), no gene assigned.

Transport, Outer Membrane Porin
- H2S [cytosol] <-> H2S [extracellular space]. h2s transport (periplasm), no gene assigned.
- H2S2O3 [cytosol] <-> H2S2O3 [extracellular space]. thiosulfate transport via diffusion (extracellular to periplasm), no gene assigned.

superpathway of (Kdo)2-lipid A biosynthesis
- D-Ribulose5-phosphate -> D-Arabinose5-phosphate in the cytosol. D-arabinose-5-phosphate aldose-ketose-isomerase (EC 5.3.1.13), no gene assigned.

Methionine Metabolism
- L-Serine + Homocysteine -> Cystathionine + H2O in the cytosol. L-Serine hydro-lyase (adding homocysteine) (EC 4.2.1.22), no gene assigned.

L-lysine biosynthesis I
- Pyruvate + L-Aspartate4-semialdehyde -> Dihydrodipicolinate + 2 H2O + H+ in the cytosol. L-Aspartate-4-semialdehyde hydro-lyase (adding pyruvate and cyclizing) (EC 4.2.1.52), no gene assigned.

Teichoic acid biosynthesis
- all-trans-Hexaprenyl diphosphate + Isopentenyldiphosphate -> PPi + H+ + all-trans-Heptaprenyl diphosphate in the cytosol. trans-hexaprenyltranstransferase (EC 2.5.1.-, 2.5.1.30), no gene assigned.

superpathway of phospholipid biosynthesis I (bacteria)
- Glycerol-3-phosphate + strcoa -> CoA + 1-octadecanoyl-sn-glycerol 3-phosphate in the cytosol. acyl-CoA:sn-glycerol-3-phosphate 1-O-acyltransferase (EC 2.3.1.15), no gene assigned.

Fatty acid oxidation
- Hexadecenoyl-CoA -> H+ + (2E)-Hexadecenoyl-CoA in the cytosol. hexadecenoyl-coa cis-trans isomerization (EC 5.3.3.8), no gene assigned.

Fatty Acid Metabolism
- 7 NADH + PPi + AMP + 8 Acetyl-CoA + 2 H+ + 6 FADH2 -> 7 H2O + ATP + 7 NAD + 8 CoA + 6 FAD + hexadecenoate in the cytosol. Fatty acid oxidation (n-C16:1), no gene assigned.

rubber biosynthesis
- Isopentenyldiphosphate + Farnesyldiphosphate -> trans,trans,cis-Geranylgeranyl diphosphate + PPi + H+ in the cytosol. Farnesyl diphosphate:Isopentenyl diphosphate farnesyl cistransferase (EC 2.5.1.-), no gene assigned.

ophiobolin F biosynthesis
- Isopentenyldiphosphate + Geranylgeranyl diphosphate -> pendp + PPi + H+ in the cytosol. geranylgeranyl-diphosphate:isopentenyl-diphosphate transtransferase (EC 2.5.1.81), no gene assigned.

Quinone Biosynthesis
- Isopentenyldiphosphate + pendp -> PPi + H+ + all-trans-Hexaprenyl diphosphate in the cytosol. PPTT (EC 2.5.1.33, 2.5.1.-), no gene assigned.